De Novo Triacylglycerol Biosynthesis TG(22:0/a-21:0/i-22:0) (SMP0106266, PW107307)

Organism: Rattus norvegicus
Category: Metabolic

Description
A triglyceride (TG, triacylglycerol, TAG, or triacylglyceride) is an ester derived from glycerol and three fatty acids. Triglycerides are the main constituents of body fat in humans and other animals, as well as vegetable fat. They are also present in the blood to enable the bidirectional transference of adipose fat and blood glucose from the liver, and are a major component of human skin oils (Wikipedia). De novo biosynthesis of triglycerides is also known as the phosphatidic acid pathway, and it is mainly associated with the liver and adipose tissue. All membrane-localized enzymes are coloured dark green in the image. First, dihydroxyacetone phosphate (or glycerone phosphate) from glycolysis is used by the cytosolic enzyme glycerol-3-phosphate dehydrogenase [NAD(+)] to synthesize sn-glycerol 3-phosphate. Second, the mitochondrial outer membrane enzyme glycerol-3-phosphate acyltransferase esterifies an acyl-group to the sn-1 position of sn-glycerol 3-phosphate to form 1-acyl-sn-glycerol 3-phosphate (lysophosphatidic acid or LPA). The next three steps are localized to the endoplasmic reticulum membrane. The enzyme 1-acyl-sn-glycerol-3-phosphate acyltransferase converts LPA into phosphatidic acid (1,2-diacyl-sn-glycerol 3-phosphate) by esterifying an acyl-group to the sn-2 position of the glycerol backbone. Next, magnesium-dependent phosphatidate phosphatase catalyzes the conversion of phosphatidic acid into diacylglycerol. Last, the enzyme diacylglycerol O-acyltransferase synthesizes triacylglycerol from diacylglycerol and a fatty acyl-CoA.

Steps
1. NADH + Dihydroxyacetone phosphate + Hydrogen Ion => NAD + Glycerol 3-phosphate; enzyme: Glycerol-3-phosphate dehydrogenase [NAD(+)], cytoplasmic (Gpd1l)
2. Docosanoyl-CoA + Glycerol 3-phosphate => Coenzyme A + LPA(22:0/0:0); enzyme: Glycerol-3-phosphate acyltransferase 2, mitochondrial (Gpat2)
3. Transport: LPA(22:0/0:0) [Mitochondrial Outer Membrane] => LPA(22:0/0:0) [Endoplasmic Reticulum Membrane]
4. Anteisoheneicosanoyl-CoA + LPA(22:0/0:0) => Coenzyme A + PA(22:0/a-21:0); enzyme: 1-acylglycerol-3-phosphate O-acyltransferase 1
5. Water + PA(22:0/a-21:0) => DG(22:0/a-21:0/0:0) + Phosphate; enzyme: Lipin 2
6. DG(22:0/a-21:0/0:0) + Isodocosanoyl-CoA => Coenzyme A + TG(22:0/a-21:0/i-22:0); enzyme: Diacylglycerol O-acyltransferase (Dgat1)

Linked pathways
Glycolysis via Dihydroxyacetone phosphate

Proteins
Glycerol-3-phosphate dehydrogenase [NAD(+)] (Gpd1l, D3ZAP9); Glycerol-3-phosphate acyltransferase 2, mitochondrial (Gpat2, D3ZI76); 1-acylglycerol-3-phosphate O-acyltransferase 1; Lipin 2; Diacylglycerol O-acyltransferase 1 (Dgat1, Q9ERM3)

Metabolites
Anteisoheneicosanoyl-CoA; Coenzyme A; DG(22:0/a-21:0/0:0); Dihydroxyacetone phosphate; Docosanoyl-CoA; Glycerol 3-phosphate; Hydrogen Ion; Isodocosanoyl-CoA; LPA(22:0/0:0); NAD; NADH; PA(22:0/a-21:0); Phosphate; TG(22:0/a-21:0/i-22:0); Water